One subsystem of AGORA2 Staphylococcus aureus subsp aureus CIG1096, a genome-scale metabolic model of Staphylococcus aureus subsp aureus CIG1096, version 2.01: 33 reactions and 26 genes.

1. (S)-2-methylbutanoyl-CoA:enzyme N6-(dihydrolipoyl)lysine S-(2-methylbutanoyl)transferase, EC 2.3.1.168
   2-methylbutanoyl-CoA(4-) + dihydrolipoamide ⇌ S-(2-Methylbutanoyl)-dihydrolipoamide + CoA  (cytosol)
   Genes: SACIG1096_RS14520
   MetaNetX MNXR80058

2. 3-methylbutanoyl-CoA:enzyme N6-(dihydrolipoyl)lysine, EC 2.3.1.168
   dihydrolipoamide + Isovaleryl-CoA ⇌ S-(2-Methylbutanoyl)-dihydrolipoamide + CoA  (cytosol)
   Genes: SACIG1096_RS14520
   MetaNetX MNXR80105

3. LPAMMBT2, EC 1.2.4.4
   2-Methyl-1-hydroxybutyl-TPP + lipoamide ⇌ S-(2-Methylbutanoyl)-dihydrolipoamide + Thiamine diphosphate  (cytosol)
   Genes: SACIG1096_RS14525 and SACIG1096_RS14530
   MetaNetX MNXR80309

4. Branched-chain alpha-keto acid dehydrogenase, E1 component, beta subunit (EC 1.2.4.4)
   3-methyl-2-oxobutanoate + H+ + Thiamine diphosphate → 2-Methyl-1-hydroxypropyl-TPP + CO2  (cytosol)
   Genes: SACIG1096_RS14525 and SACIG1096_RS14530
   MetaNetX MNXR75110

5. LPAMMPT, EC 1.2.4.4
   2-Methyl-1-hydroxypropyl-TPP + lipoamide ⇌ S-(2-Methylpropanoyl)-dihydrolipoamide + Thiamine diphosphate  (cytosol)
   Genes: SACIG1096_RS14530 and SACIG1096_RS14525
   MetaNetX MNXR80306

6. 2-methylpropanoyl-coa[c]:enzyme N6-(dihydrolipoyl)lysine, EC 2.3.1.168
   dihydrolipoamide + isobutyryl-CoA(4-) ⇌ S-(2-Methylpropanoyl)-dihydrolipoamide + CoA  (cytosol)
   Genes: SACIG1096_RS14520
   MetaNetX MNXR79575

7. 3 methyl 2 oxopentanoate decarboxylase, EC 1.2.4.4
   3-methyl-2-oxopentanoate + H+ + Thiamine diphosphate → 2-Methyl-1-hydroxybutyl-TPP + CO2  (cytosol)
   Genes: SACIG1096_RS14525 and SACIG1096_RS14530
   MetaNetX MNXR80308

8. 4-methyl-2-oxopentanoate decarboxylase, EC 1.2.4.4
   4-methyl-2-oxopentanoate + H+ + Thiamine diphosphate → 3-Methyl-1-hydroxybutyl-TPP + CO2  (cytosol)
   Genes: SACIG1096_RS14530 and SACIG1096_RS14525
   MetaNetX MNXR75112

9. LPAMMBT, EC 1.2.4.4
   3-Methyl-1-hydroxybutyl-TPP + lipoamide ⇌ S-(3-Methylbutanoyl)-dihydrolipoamide + Thiamine diphosphate  (cytosol)
   Genes: SACIG1096_RS14530 and SACIG1096_RS14525
   MetaNetX MNXR80307

10. (S)-2-Aceto-2-hydroxybutanoate pyruvate-lyase (carboxylating), EC 2.2.1.6
   2-Oxobutanoate + Hydroxy ethyl Thiamin diphosphate ⇌ (S)-2-Aceto-2-hydroxybutanoate + Thiamine diphosphate  (cytosol)
   Genes: 931443.3.2577_6.peg or 931443.3.2578_7.peg
   MetaNetX MNXR79679

11. (S)-2-Aceto-2-hydroxybutanoate isomerase, EC 1.1.1.86, 5.4.99.3
   (S)-2-Aceto-2-hydroxybutanoate ⇌ (R)-3-Hydroxy-3-methyl-2-oxopentanoate  (cytosol)
   Genes: SACIG1096_RS17210
   MetaNetX MNXR76597

12. (R)-2,3-Dihydroxy-3-methylpentanoate:NADP+ oxidoreductase, EC 1.1.1.86
   (R)-2,3-Dihydroxy-3-methylpentanoate + NADP+ ⇌ (R)-3-Hydroxy-3-methyl-2-oxopentanoate + H+ + NADPH  (cytosol)
   Genes: SACIG1096_RS17210
   MetaNetX MNXR83171

13. ketol-acid reductoisomerase (2-Acetolactate), EC 1.1.1.86
   (S)-2-Aceto-2-hydroxybutanoate + H+ + NADPH ⇌ (R)-2,3-Dihydroxy-3-methylpentanoate + NADP+  (cytosol)
   Genes: 931443.3.2579.peg

14. Dihydroxy-acid dehydratase (2,3-dihydroxy-3-methylpentanoate), EC 4.2.1.9
   (R)-2,3-Dihydroxy-3-methylpentanoate → 3-methyl-2-oxopentanoate + H2O  (cytosol)
   Genes: 931443.3.2576.peg
   MetaNetX MNXR79704

15. Isoleucine Transaminase, EC 2.6.1.42
   2-Oxoglutarate + L-isoleucine ⇌ 3-methyl-2-oxopentanoate + L-glutamate  (cytosol)
   Genes: 931443.3.1061_18.peg
   Rhea 24804; KEGG R02199; MetaNetX MNXR96228

16. Leucine Transaminase, EC 2.6.1.42, 2.6.1.6, 2.6.1.67
   2-Oxoglutarate + L-leucine ⇌ 4-methyl-2-oxopentanoate + L-glutamate  (cytosol)
   Genes: 931443.3.1061_18.peg
   Rhea 18324; KEGG R01090; MetaNetX MNXR96229

17. Valine Transaminase, EC 2.6.1.42, 2.6.1.6
   2-Oxoglutarate + L-valine ⇌ 3-methyl-2-oxobutanoate + L-glutamate  (cytosol)
   Genes: 931443.3.1061_18.peg
   KEGG R01214; MetaNetX MNXR96230

18. 3-methyl-2-oxobutanoate synthase, EC 2.3.3.13, 4.1.3.12
   3-Carboxy-3-hydroxy-4-methylpentanoate + CoA + H+ ⇌ 3-methyl-2-oxobutanoate + Acetyl-CoA + H2O  (cytosol)
   Genes: 931443.3.2580.peg
   MetaNetX MNXR3135

19. pyruvatethiamin diphosphate acetaldehydetransferase, EC 2.2.1.6
   H+ + Pyruvate + Thiamine diphosphate → CO2 + Hydroxy ethyl Thiamin diphosphate  (cytosol)
   Genes: SACIG1096_RS07925 or (SACIG1096_RS17200 and SACIG1096_RS17205) or SACIG1096_RS04620 or (SACIG1096_RS12145 and SACIG1096_RS12150)
   MetaNetX MNXR73600

20. 2-Acetolactate pyruvate-lyase (carboxylating), EC 2.2.1.6
   (S)-2-Acetolactate + Thiamine diphosphate ⇌ Hydroxy ethyl Thiamin diphosphate + Pyruvate  (cytosol)
   Genes: 931443.3.2577_6.peg or 931443.3.2578_7.peg
   MetaNetX MNXR70454

21. Lipoamide synthase, EC 1.2.4.1
   S-Acetyldihydrolipoamide + Thiamine diphosphate → Hydroxy ethyl Thiamin diphosphate + lipoamide  (cytosol)
   Genes: SACIG1096_RS12150 and SACIG1096_RS12145
   MetaNetX MNXR79609

22. (S)-2-methylbutanoyl-CoA:oxygen 2,3-oxidoreductase, EC 1.3.8.1
   2 2-methylbutanoyl-CoA(4-) + O2 → 2 2-methylcrotonoyl-CoA(4-) + 2 H2O  (cytosol)
   Genes: SACIG1096_RS07865 or SACIG1096_RS04990
   MetaNetX MNXR79601

23. dihydroxy-acid dehydratase (2,3-dihydroxy-3-methylbutanoate), EC 4.2.1.9
   (R)-2,3-Dihydroxy-3-methylbutanoate → 3-methyl-2-oxobutanoate + H2O  (cytosol)
   Genes: 931443.3.2576.peg
   MetaNetX MNXR68691

24. 3 hydroxyisobutyrate dehydrogenase, EC 1.1.1.31
   3-hydroxy-2-methylpropanoate + NAD+ → 2-methyl-3-oxopropanoate + H+ + NADH  (cytosol)
   Genes: SACIG1096_RS08125 or SACIG1096_RS05285
   MetaNetX MNXR2960

25. (2R,3S)-3-methylmalate:NAD+ oxidoreductase
   D-erythro-3-Methylmalate + NAD+ → 2-Oxobutanoate + CO2 + NADH  (cytosol)
   Genes: 931443.3.2581.peg

26. 3-isopropylmalate dehydrogenase (EC 1.1.1.85)
   3-Carboxy-2-hydroxy-4-methylpentanoate + NAD+ ⇌ 3-Carboxy-4-methyl-2-oxopentanoate + H+ + NADH  (cytosol)
   Genes: 931443.3.2581.peg
   MetaNetX MNXR3132

27. 2-Oxo-4-methyl-3-carboxypentanoate decarboxylation, EC 1.1.1.85
   3-Carboxy-4-methyl-2-oxopentanoate + H+ → 4-methyl-2-oxopentanoate + CO2  (cytosol)
   MetaNetX MNXR3962

28. 3-isopropylmalate dehydratase, EC 4.2.1.33
   3-Carboxy-2-hydroxy-4-methylpentanoate ⇌ 2-Isopropylmaleate + H2O  (cytosol)
   Genes: 931443.3.2582_15.peg or 931443.3.2583_16.peg
   MetaNetX MNXR3134

29. 2-isopropylmalate hydratase, EC 4.2.1.33
   2-Isopropylmaleate + H2O ⇌ 3-Carboxy-3-hydroxy-4-methylpentanoate  (cytosol)
   Genes: 931443.3.2582_15.peg or 931443.3.2583_16.peg
   MetaNetX MNXR3133

30. ketol-acid reductoisomerase (2,3-dihydroxy-3-methylbutanoate), EC 1.1.1.86
   (R)-2,3-Dihydroxy-3-methylbutanoate + NADP+ ⇌ (S)-2-Acetolactate + H+ + NADPH  (cytosol)
   Genes: 931443.3.2579.peg
   MetaNetX MNXR69294

31. (S)-2-Acetolactate isomerase, EC 5.4.99.3, 1.1.1.86
   (S)-2-Acetolactate ⇌ 2-Oxo-3-hydroxyisovalerate  (cytosol)
   Genes: 931443.3.2579.peg
   MetaNetX MNXR74397

32. ketol-acid reductoisomerase (2,3-dihydroxy-3-methylbutanoate), EC 1.1.1.86
   (R)-2,3-Dihydroxy-3-methylbutanoate + NADP+ ⇌ 2-Oxo-3-hydroxyisovalerate + H+ + NADPH  (cytosol)
   Genes: 931443.3.2579.peg
   MetaNetX MNXR74267

33. 2-Methylacetyl-CoA thiolase, EC 2.3.1.16
   2-methylacetoacetyl-CoA(4-) + CoA → Acetyl-CoA + Propanoyl-CoA  (cytosol)
   Genes: SACIG1096_RS08720 or SACIG1096_RS09770 or SACIG1096_RS08120
   MetaNetX MNXR342

Genes: SACIG1096_RS17210, SACIG1096_RS14520, SACIG1096_RS14525, SACIG1096_RS14530, 931443.3.2580.peg, 931443.3.2577_6.peg, 931443.3.2578_7.peg, SACIG1096_RS07925, SACIG1096_RS17200, SACIG1096_RS17205, SACIG1096_RS04620, SACIG1096_RS12145, SACIG1096_RS12150, SACIG1096_RS07865, SACIG1096_RS04990, 931443.3.2579.peg, 931443.3.2576.peg, SACIG1096_RS08125, SACIG1096_RS05285, 931443.3.1061_18.peg, 931443.3.2581.peg, 931443.3.2582_15.peg, 931443.3.2583_16.peg, SACIG1096_RS08720, SACIG1096_RS09770, SACIG1096_RS08120

Subsystem: Valine, leucine, and isoleucine metabolism